122 (SBRG/bigg_models): Glyoxylate Metabolism
Organism: an organism or community that the file does not name
4 reactions and 4 genes.

1. Glyoxalate carboligase, EC 4.1.1.47
   2 Glyoxylate + H+ -> 2-Hydroxy-3-oxopropanoate + CO2  (cytosol)
   Genes: EC042_0551

2. Glycerate kinase, EC 2.7.1.31
   (R)-Glycerate + ATP -> ADP + H+ + 3-Phospho-D-glycerate  (cytosol)
   Genes: EC042_0557

3. Glycolate dehydrogenase (NAD), EC 1.1.1.26, 1.1.1.29, 1.1.1.79
   Glyoxylate + H+ + NADH -> Glycolate + NAD+  (cytosol)
   Genes: EC042_3859 or EC042_1098

4. Glycolate dehydrogenase (NADP), EC 1.1.1.79
   Glyoxylate + NADPH + H+ -> Glycolate + NADP+  (cytosol)
   Genes: EC042_1098 or EC042_3859

Genes: EC042_0551, EC042_0557, EC042_3859, EC042_1098